One subsystem of ST32125_grampos_2022gapclosed (jeremymchacon/comets_protocols), a genome-scale metabolic model of an organism or community that the file does not name: 11 reactions and 11 genes.
The model file names no subsystems; reactions are grouped by the subsystem or pathway that their identifiers have in BiGG, VMH, KEGG or MetaCyc, so a group may be only a fragment of its pathway.

1. Acyl Carrier Protein Synthase, EC 3.6.1.-
   CoA + H2O -> 2 H+ + Pantetheine 4'-phosphate + Adenosine 3',5'-bisphosphate  (cytosol)
   Genes: ST2767726830

2. Futalosine synthase
   Chorismate + H+ + IMP + Phosphoenolpyruvate -> CO2 + 2 Phosphate + Pyruvate + Futalosine  (cytosol)
   Genes: ST2767726574

3. Futalosine hydrolase, EC 3.2.2.26
   H2O + Futalosine -> Hypoxanthine + De-hypoxanthine futalosine  (cytosol)
   Genes: ST2767727588

4. Dehypoxanthinylfutalosine cyclase
   2 S-Adenosyl-L-methionine + 2 Flavodoxin reduced + De-hypoxanthine futalosine -> 2 5'-Deoxyadenosine + 2 Flavodoxin semi oxidized + 2 L-Methionine + Cyclic de-hypoxanthine futalosine  (cytosol)
   Genes: G_ST2767726570 or ST2767726592

5. 1,4-dihydroxy-6-naphthoate synthase
   Cyclic de-hypoxanthine futalosine -> 1,4-Dihydroxy-2-naphthoate + D-Glyceraldehyde  (cytosol)
   Genes: ST2767727587

6. Hydroxymethylpyrimidine kinase (CTP)
   4-Amino-5-hydroxymethyl-2-methylpyrimidine + CTP -> 4-Amino-2-methyl-5-phosphomethylpyrimidine + CDP + H+  (cytosol)
   Genes: ST2767725457

7. Hydroxymethylpyrimidine kinase (UTP)
   4-Amino-5-hydroxymethyl-2-methylpyrimidine + UTP -> 4-Amino-2-methyl-5-phosphomethylpyrimidine + H+ + UDP  (cytosol)
   Genes: ST2767725457

8. Hydroxymethylpyrimidine kinase (GTP)
   4-Amino-5-hydroxymethyl-2-methylpyrimidine + GTP -> 4-Amino-2-methyl-5-phosphomethylpyrimidine + GDP + H+  (cytosol)
   Genes: ST2767725457

9. Phosphopantothenate-cysteine ligase, EC 6.3.2.5
   D-4'-Phosphopantothenate + CTP + L-Cysteine -> N-((R)-4-Phosphopantothenoyl)-L-cysteine + CDP + H+ + Phosphate  (cytosol)
   Genes: G_ST2767727348 or ST2767729751

10. Oxygen Independent coproporphyrinogen-III oxidase
   2 S-Adenosyl-L-methionine + Coproporphyrinogen III + 2 NADPH + 2 Ferredoxin (oxidized form 4:2) -> 2 CO2 + 2 5'-Deoxyadenosine + 2 H+ + 2 L-Methionine + 2 NADP+ + Protoporphyrinogen IX + 2 Ferredoxin (reduced form 4:2)  (cytosol)
   Genes: ST2767723487

11. 2C-methyl-D-erythritol 2,4 cyclodiphosphate dehydratase
   2-C-methyl-D-erythritol 2,4-cyclodiphosphate + H+ + Ferredoxin (reduced form 4:2) -> 1-hydroxy-2-methyl-2-(E)-butenyl 4-diphosphate + H2O + Ferredoxin (oxidized form 4:2)  (cytosol)
   Genes: ST2767724223

Subsystem: Vitamins and Cofactor Biosynthesis